No description (dengxiao01/model_contorl): genome-scale metabolic model of Aquifex aeolicus VF5
File rhea_AQUAE.COBRA-sbml3.xml in the GitHub repository dengxiao01/model_contorl.
Description: No description
Organism: Aquifex aeolicus (strain VF5) (Strain: VF5)
Lineage: Bacteria, Aquificae, Aquificales, Aquificaceae, Aquifex

The model has 337 reactions, 524 metabolites and 318 genes. Metabolites by compartment: generic compartment 1 524.
The model file names no subsystems; reactions are grouped by the subsystem or pathway that their identifiers have in BiGG, VMH, KEGG or MetaCyc, so a group may be only a fragment of its pathway.

Subsystems (reactions, genes):
- Reactions with no subsystem: 118, 123
- Cofactor and Prosthetic Group Biosynthesis: 31, 31
- Purine and Pyrimidine Biosynthesis: 16, 15
- Nucleotide Salvage Pathway: 16, 11
- Arginine and proline metabolism: 14, 16
- Histidine metabolism: 9, 9
- Tyrosine, Tryptophan, and Phenylalanine Metabolism: 9, 8
- Cell Envelope Biosynthesis: 8, 7
- Glycolysis / Gluconeogenesis: 7, 7
- Threonine and Lysine Metabolism: 5, 5
- Riboflavin metabolism: 5, 4
- Alternate Carbon Metabolism: 4, 4
- Purine metabolism: 4, 4
- Valine, leucine, and isoleucine metabolism: 4, 4
- Phenylalanine, tyrosine and tryptophan biosynthesis: 3, 3
- Pentose phosphate pathway: 3, 3
- Peptidoglycan biosynthesis: 3, 3
- Amino acid metabolism: Lysine biosynthesis: 3, 3
- Folate Metabolism: 3, 2
- Lipopolysaccharide biosynthesis: 3, 3
- Methionine Metabolism: 3, 4
- Amino acid metabolism: Proline and Arginine metabolism: 2, 2
- Amino Acid Metabolism: 2, 2
- Lysine biosynthesis: 2, 2
- Pyrimidine metabolism: 2, 2
- Inositol phosphate metabolism: 2, 1
- NADPH repair (prokaryotes): 2, 1
- Thiamine metabolism: 2, 3
- Methionine and cysteine metabolism: 2, 2
- One carbon pool by folate: 2, 1
- Biosynthesis of steroids: 2, 2
- Nucleotides: 2, 2
- Valine, leucine and isoleucine degradation;Valine, leucine and isoleucine biosynthesis: 2, 1
- Glutamate metabolism;Nitrogen metabolism: 1, 1
- Glutamate metabolism: 1, 2
- Citric Acid Cycle: 1, 2
- Glycolysis/Gluconeogenesis/Entner-Doudoroff pathway: 1, 1
- Tetrahydrobiopterin: 1, 1
- Cofactor biosynthesis: Thiamine (B1): 1, 1
- superpathway of pyridoxal 5'-phosphate biosynthesis and salvage: 1, 1
- Vitamin B6 metabolism: 1, 1
- S-methyl-5'-thioadenosine degradation III: 1, 1
- NADH repair (prokaryotes): 1, 1
- NADH repair: 1, 1
- thiamine diphosphate biosynthesis I (E. coli): 1, 2
- guanylyl molybdenum cofactor biosynthesis: 1, 1
- molybdenum cofactor biosynthesis: 1, 1
- CDP-diacylglycerol biosynthesis III: 1, 1
- Nitrogen metabolism: 1, 1
- Oxidative Phosphorylation: 1, 1
- Selenoamino acid metabolism: 1, 1
- Glycine, serine and threonine metabolism: 1, 3
- D-Glutamine and D-glutamate metabolism: 1, 1
- Valine, leucine and isoleucine biosynthesis: 1, 1
- Calvin-Benson-Bassham cycle: 1, 1
- Lipopolysaccharide Biosynthesis / Recycling: 1, 1
- Cysteine and methionine metabolism: 1, 1
- Biotin metabolism: 1, 1
- Biomass and maintenance functions: 1, 3
- Pantothenate and CoA biosynthesis: 1, 1
- Glycine and Serine Metabolism: 1, 1
- NAD Metabolism: 1, 1
- Purine metabolism (De novo): 1, 1
- TCA cycle;CO2 fixation: 1, 2
- Methionine metabolism;Urea cycle and metabolism of amino groups: 1, 2
- Cofactor and Prosthetic Group Biosynthesis, Pantothenate and CoA Biosynthesis: 1, 1
- Nicotinate and nicotinamide metabolism: 1, 1
- Biosynthesis of steroids: Terpenoid backbone synthesis: 1, 1
- Glutathione metabolism: 1, 1
- ROS Detoxification: 1, 3
- Alanine and aspartate metabolism;Glycine, serine and threonine metabolism: 1, 1
- Valine, leucine and isoleucine degradation: 1, 1
- Alanine and Aspartate Metabolism: 1, 1
- Cysteine Metabolism: 1, 1
- Glycerophospholipid metabolism: 1, 1